One subsystem of Path2Models BMID000000141738, a genome-scale metabolic model of Xanthomonas axonopodis pv. citri (strain 306): 1 reaction and 1 gene.
The model assigns no subsystems; reactions are grouped by the KEGG pathway of their KEGG reaction, so a group may be only a fragment of its pathway. Arrows are two-way because the pipeline did not curate directions.

- H(+) + GDP-alpha-D-mannose + Dolichyl phosphate <=> Dolichyl phosphate D-mannose + GDP(2-) in the intracellular. GDPmannose:dolichyl-phosphate O-beta-D-mannosyltransferase (EC 2.4.1.83), encoded by XAC3909.

Subsystem: N-Glycan biosynthesis